# De Novo Triacylglycerol Biosynthesis TG(8:0/14:0/a-21:0) (SMP0110103, PW111146)

Organism: Bos taurus
Category: Metabolite Pathway / Metabolic
Propagated by homology from SMP0037205

## Description
A triglyceride (TG, triacylglycerol, TAG, or triacylglyceride) is an ester derived from glycerol and three fatty acids. Triglycerides are the main constituents of body fat in humans and other animals, as well as vegetable fat. They are also present in the blood to enable the bidirectional transference of adipose fat and blood glucose from the liver, and are a major component of human skin oils (Wikipedia). De novo biosynthesis of triglycerides is also known as the phosphatidic acid pathway, and it is mainly associated with the liver and adipose tissue. All membrane-localized enzymes are coloured dark green in the image. First, dihydroxyacetone phosphate (or glycerone phosphate) from glycolysis is used by the cytosolic enzyme glycerol-3-phosphate dehydrogenase [NAD(+)] to synthesize sn-glycerol 3-phosphate. Second, the mitochondrial outer membrane enzyme glycerol-3-phosphate acyltransferase esterifies an acyl-group to the sn-1 position of sn-glycerol 3-phosphate to form 1-acyl-sn-glycerol 3-phosphate (lysophosphatidic acid or LPA). The next three steps are localized to the endoplasmic reticulum membrane. The enzyme 1-acyl-sn-glycerol-3-phosphate acyltransferase converts LPA into phosphatidic acid (1,2-diacyl-sn-glycerol 3-phosphate) by esterifying an acyl-group to the sn-2 position of the glycerol backbone. Next, magnesium-dependent phosphatidate phosphatase catalyzes the conversion of phosphatidic acid into diacylglycerol. Last, the enzyme diacylglycerol O-acyltransferase synthesizes triacylglycerol from diacylglycerol and a fatty acyl-CoA.

## Steps
1. NADH + Dihydroxyacetone phosphate + Hydrogen Ion => NAD + Glycerol 3-phosphate; catalysed by Glycerol-3-phosphate dehydrogenase [NAD(+)], cytoplasmic (GPD1)
2. Octanoyl-CoA + Glycerol 3-phosphate => Coenzyme A + LPA(8:0/0:0); catalysed by Dihydroxyacetone phosphate acyltransferase (GNPAT)
3. Transport: LPA(8:0/0:0) [Mitochondrial Outer Membrane] => LPA(8:0/0:0) [Endoplasmic Reticulum Membrane]
4. LPA(8:0/0:0) + Tetradecanoyl-CoA => Coenzyme A + PA(8:0/14:0); catalysed by 1-acyl-sn-glycerol-3-phosphate acyltransferase alpha (AGPAT1)
5. Water + PA(8:0/14:0) => DG(8:0/14:0/0:0) + Phosphate; catalysed by Lipin 1 (LPIN1)
6. Anteisoheneicosanoyl-CoA + DG(8:0/14:0/0:0) => Coenzyme A + TG(8:0/14:0/a-21:0); catalysed by Diacylglycerol O-acyltransferase 1 (DGAT1)

## Linked pathways
Glycolysis via Dihydroxyacetone phosphate

## Proteins
Glycerol-3-phosphate dehydrogenase [NAD(+)], cytoplasmic (GPD1, Q5EA88); Dihydroxyacetone phosphate acyltransferase (GNPAT, A4IF87); Lipin 1 (LPIN1, E1BPE8); Diacylglycerol O-acyltransferase 1 (DGAT1, Q8MK44); 1-acyl-sn-glycerol-3-phosphate acyltransferase alpha (AGPAT1, Q95JH2)

## Metabolites
Anteisoheneicosanoyl-CoA; Coenzyme A; DG(8:0/14:0/0:0); Dihydroxyacetone phosphate; Glycerol 3-phosphate; Hydrogen Ion; LPA(8:0/0:0); NAD; NADH; Octanoyl-CoA; PA(8:0/14:0); Phosphate; TG(8:0/14:0/a-21:0); Tetradecanoyl-CoA; Water

## References
PMID 8944226, PMID 16305752, PMID 11860120, PMID 19393038, PMID 11827942, PMID 12077321